Amino sugar and nucleotide sugar metabolism in Buchnera aphidicola subsp. Acyrthosiphon pisum (strain JF98)
Subsystem of Path2Models BMID000000140315, a genome-scale metabolic model of Buchnera aphidicola subsp. Acyrthosiphon pisum (strain JF98). It holds 10 reactions and 12 genes.
The model assigns no subsystems; reactions are grouped by the KEGG pathway of their KEGG reaction, so a group may be only a fragment of its pathway. Arrows are two-way because the pipeline did not curate directions.

1. UTP:N-acetyl-alpha-D-glucosamine-1-phosphate uridylyltransferase, EC 2.7.7.23
   H(+) + diphosphate(3-) + UDP-N-acetyl-alpha-D-glucosamine(2-) ⇌ H(+) + UTP (3-) + N-acetyl-alpha-D-glucosamine 1-phosphate(2-)  (intracellular)
   Genes: CWU_00155 or MetaCyc_BU027_MONOMER

2. Acetyl-CoA:D-glucosamine-1-phosphate N-acetyltransferase, EC 2.3.1.157
   H(+) + CoA + N-acetyl-alpha-D-glucosamine 1-phosphate(2-) ⇌ acetyl-CoA(4-) + alpha-D-glucosamine 1-phosphate(1-)  (intracellular)
   Genes: CWU_00155

3. D-Glucosamine 1-phosphate 1,6-phosphomutase, EC 5.4.2.10, 5.4.2.2
   alpha-D-glucosamine 1-phosphate(1-) ⇌ 2-ammonio-2-deoxy-D-glucopyranose 6-phosphate(1-)  (intracellular)
   Genes: CWU_02490

4. L-glutamine:D-fructose-6-phosphate isomerase (deaminating), EC 2.6.1.16
   L-glutamine zwitterion + beta-D-fructofuranose 6-phosphate(2-) ⇌ 2-ammonio-2-deoxy-D-glucopyranose 6-phosphate(1-) + L-glutamate  (intracellular)
   Genes: CWU_00150 or MetaCyc_BU026_MONOMER

5. D-glucosamine-6-phosphate aminohydrolase (ketol isomerizing), EC 3.5.99.6
   H2O + 2-ammonio-2-deoxy-D-glucopyranose 6-phosphate(1-) ⇌ NH4(+) + beta-D-fructofuranose 6-phosphate(2-)  (intracellular)
   Genes: CWU_00150

6. alpha-D-Glucose 6-phosphate ketol-isomerase, EC 5.3.1.9
   beta-D-fructofuranose 6-phosphate(2-) ⇌ alpha-D-glucose 6-phosphate(2-)  (intracellular)
   Genes: CWU_03695 or MetaCyc_BU573_MONOMER

7. Protein-N(pai)-phosphohistidine:sugar N(pai)-phosphotransferase, EC 2.7.1.69
   2 H(+) + alpha-D-glucose 6-phosphate(2-) + Protein histidine ⇌ D-glucopyranose + Protein N(pi)-phospho-L-histidine  (intracellular)
   Genes: CWU_00370 or CWU_02310

8. Protein-N(pai)-phosphohistidine:sugar N(pai)-phosphotransferase, EC 2.7.1.69
   2 H(+) + N-acetyl-beta-muramate 6-phosphate + Protein histidine ⇌ N-acetylmuramate + Protein N(pi)-phospho-L-histidine  (intracellular)
   Genes: CWU_00370

9. Phosphoenolpyruvate:UDP-N-acetyl-D-glucosamine 1-carboxyvinyl-transferase, EC 2.5.1.7
   UDP-N-acetyl-alpha-D-glucosamine(2-) + phosphoenolpyruvate ⇌ UDP-N-acetyl-3-O-(1-carboxylatovinyl)-alpha-D-glucosamine + phosphate  (intracellular)
   Genes: CWU_02520 or MetaCyc_BU386_MONOMER

10. UDP-N-acetylmuramate:NADP+ oxidoreductase, EC 1.1.1.158
   H(+) + UDP-N-acetyl-3-O-(1-carboxylatovinyl)-alpha-D-glucosamine + NADPH ⇌ NADP(+) + UDP-N-acetyl-alpha-D-muramate  (intracellular)
   Genes: MetaCyc_BU045_MONOMER